One subsystem of tarmodssss (hongzhonglu/AlphaGEM), a genome-scale metabolic model of Saccharomyces cerevisiae S288C: 15 reactions and 1 gene.

reaction | equation | compartment | EC | gene rule | PMID
H2O transport, cytoplasm-mitochondrial membrane | H2O [cytosol] ⇌ H2O [mitochondrial membrane] | several | - | - | -
carbon dioxide transport, cytoplasm-mitochondrial membrane | CO2 [cytosol] ⇌ CO2 [mitochondrial membrane] | several | - | - | -
palmitoleoyl-CoA transport, cytoplasm-mitochondrial membrane | palmitoleoyl-CoA(4-) [cytosol] ⇌ palmitoleoyl-CoA(4-) [mitochondrial membrane] | several | - | - | -
oleoyl-CoA transport, cytoplasm-mitochondrial membrane | oleoyl-CoA [cytosol] ⇌ oleoyl-CoA [mitochondrial membrane] | several | - | - | -
diglyceride (1-16:0, 2-16:1) transport, mitochondrial membrane-cytoplasm | diglyceride (1-16:0, 2-16:1) [mitochondrial membrane] ⇌ diglyceride (1-16:0, 2-16:1) [cytosol] | several | - | - | -
diglyceride (1-16:1, 2-16:1) transport, mitochondrial membrane-cytoplasm | diglyceride (1-16:1, 2-16:1) [mitochondrial membrane] ⇌ diglyceride (1-16:1, 2-16:1) [cytosol] | several | - | - | -
diglyceride (1-18:0, 2-16:1) transport, mitochondrial membrane-cytoplasm | diglyceride (1-18:0, 2-16:1) [mitochondrial membrane] ⇌ diglyceride (1-18:0, 2-16:1) [cytosol] | several | - | - | -
diglyceride (1-18:1, 2-16:1) transport, mitochondrial membrane-cytoplasm | diglyceride (1-18:1, 2-16:1) [mitochondrial membrane] ⇌ diglyceride (1-18:1, 2-16:1) [cytosol] | several | - | - | -
diglyceride (1-16:0, 2-18:1) transport, mitochondrial membrane-cytoplasm | diglyceride (1-16:0, 2-18:1) [mitochondrial membrane] ⇌ diglyceride (1-16:0, 2-18:1) [cytosol] | several | - | - | -
diglyceride (1-16:1, 2-18:1) transport, mitochondrial membrane-cytoplasm | diglyceride (1-16:1, 2-18:1) [mitochondrial membrane] ⇌ diglyceride (1-16:1, 2-18:1) [cytosol] | several | - | - | -
palmitate transport, mitochondrial membrane-cytoplasm | palmitate [mitochondrial membrane] ⇌ palmitate [cytosol] | several | - | - | -
stearate transport, mitochondrial membrane-cytoplasm | stearate [mitochondrial membrane] ⇌ stearate [cytosol] | several | - | - | -
coenzyme A transport, mitochondrial membrane-cytoplasm | CoA [mitochondrial membrane] ⇌ CoA [cytosol] | several | - | O13805 | -
phosphatidylglycerol transport | phosphatidylglycerol backbone [mitochondrial membrane] → phosphatidylglycerol backbone [cytosol] | several | - | - | -
cardiolipin transport | cardiolipin backbone [mitochondrial membrane] → cardiolipin backbone [cytosol] | several | - | - | -

Subsystem: Transport [c, mm]